Carbon fixation in photosynthetic organisms in Escherichia coli P12b
Subsystem of Path2Models BMID000000142468, a genome-scale metabolic model of Escherichia coli P12b. It holds 20 reactions and 44 genes.
The model assigns no subsystems; reactions are grouped by the KEGG pathway of their KEGG reaction, so a group may be only a fragment of its pathway. Arrows are two-way because the pipeline did not curate directions.

1. D-fructose-1,6-bisphosphate D-glyceraldehyde-3-phosphate-lyase (glycerone-phosphate-forming), EC 4.1.2.13
   D-fructofuranose 1,6-bisphosphate(4-) ⇌ D-glyceraldehyde 3-phosphate + glycerone phosphate  (intracellular)
   Genes: P12B_c2195 or P12B_c3018 or MetaCyc_GI9X_2234_MONOMER or MetaCyc_GI9X_3075_MONOMER or MetaCyc_GI9X_3076_MONOMER

2. D-glyceraldehyde-3-phosphate:NAD+ oxidoreductase (phosphorylating), EC 1.2.1.12, 1.2.1.13, 1.2.1.59
   H(+) + NADH(2-) + 3-phosphonato-D-glyceroyl phosphate(4-) ⇌ D-glyceraldehyde 3-phosphate + NAD(+) + phosphate  (intracellular)
   Genes: P12B_c1300 or P12B_c1709 or P12B_c1710 or MetaCyc_GI9X_1333_MONOMER

3. D-glyceraldehyde-3-phosphate aldose-ketose-isomerase, EC 5.3.1.1
   glycerone phosphate ⇌ D-glyceraldehyde 3-phosphate  (intracellular)
   Genes: P12B_c4035 or MetaCyc_GI9X_4119_MONOMER

4. Sedoheptulose-7-phosphate:D-glyceraldehyde-3-phosphate glycolaldehyde transferase, EC 2.2.1.1
   sedoheptulose 7-phosphate(2-) + D-glyceraldehyde 3-phosphate ⇌ D-xylulose 5-phosphate(2-) + D-ribose 5-phosphate  (intracellular)
   Genes: P12B_c2567 or P12B_c3027 or MetaCyc_GI9X_2614_MONOMER or MetaCyc_GI9X_3085_MONOMER

5. D-ribose-5-phosphate aldose-ketose-isomerase, EC 5.3.1.20, 5.3.1.6
   D-ribulose 5-phosphate(2-) ⇌ D-ribose 5-phosphate  (intracellular)
   Genes: P12B_c3007 or P12B_c4194 or MetaCyc_GI9X_3065_MONOMER or MetaCyc_GI9X_4290_MONOMER

6. D-Ribulose-5-phosphate 3-epimerase, EC 5.1.3.1
   D-xylulose 5-phosphate(2-) ⇌ D-ribulose 5-phosphate(2-)  (intracellular)
   Genes: P12B_c3484 or MetaCyc_GI9X_1080_MONOMER or MetaCyc_GI9X_3552_MONOMER

7. ATP:D-ribulose-5-phosphate 1-phosphotransferase, EC 2.7.1.19
   H(+) + D-ribulose 1,5-bisphosphate(4-) + ADP ⇌ D-ribulose 5-phosphate(2-) + ATP  (intracellular)
   Genes: P12B_c3455 or MetaCyc_GI9X_3523_MONOMER

8. D-Fructose 6-phosphate:D-glyceraldehyde-3-phosphate glycolaldehyde transferase, EC 2.2.1.1
   D-xylulose 5-phosphate(2-) + D-erythrose 4-phosphate(2-) ⇌ D-glyceraldehyde 3-phosphate + beta-D-fructofuranose 6-phosphate(2-)  (intracellular)
   Genes: P12B_c2567 or P12B_c3027 or MetaCyc_GI9X_2614_MONOMER

9. D-glyceraldehyde-3-phosphate:NADP+ oxidoreductase (phosphorylating), EC 1.2.1.13, 1.2.1.59
   H(+) + 3-phosphonato-D-glyceroyl phosphate(4-) + NADPH ⇌ NADP(+) + D-glyceraldehyde 3-phosphate + phosphate  (intracellular)
   Genes: P12B_c1300 or P12B_c1709 or P12B_c1710 or MetaCyc_GI9X_1333_MONOMER or MetaCyc_GI9X_1743_MONOMER or MetaCyc_GI9X_1744_MONOMER or MetaCyc_GI9X_1745_MONOMER

10. (S)-Malate:NADP+ oxidoreductase(oxaloacetate-decarboxylating), EC 1.1.1.38, 1.1.1.39, 1.1.1.40, 4.1.1.3
   CO(2) + pyruvate + NADPH ⇌ NADP(+) + (S)-malate  (intracellular)
   Genes: P12B_c2565 or MetaCyc_GI9X_3410_MONOMER

11. (S)-malate:NAD+ oxidoreductase, EC 1.1.1.299, 1.1.1.37, 1.1.1.38
   H(+) + NADH(2-) + oxaloacetate ⇌ NAD(+) + (S)-malate  (intracellular)
   Genes: P12B_c3348

12. (S)-malate:NAD+ oxidoreductase (decarboxylating), EC 1.1.1.38, 1.1.1.39, 1.1.1.40, 4.1.1.3
   NAD(+) + (S)-malate ⇌ NADH(2-) + CO(2) + pyruvate  (intracellular)
   Genes: P12B_c1650 or P12B_c2565 or MetaCyc_GI9X_3410_MONOMER

13. ATP:oxaloacetate carboxy-lyase (transphosphorylating;phosphoenolpyruvate-forming), EC 4.1.1.49
   CO(2) + ADP + phosphoenolpyruvate ⇌ ATP + oxaloacetate  (intracellular)
   Genes: P12B_c3502 or P12B_c4077 or MetaCyc_GI9X_3570_MONOMER or MetaCyc_GI9X_4161_MONOMER

14. phosphate:oxaloacetate carboxy-lyase (adding phosphate;phosphoenolpyruvate-forming), EC 4.1.1.31
   H(+) + oxaloacetate + phosphate ⇌ CO(2) + H2O + phosphoenolpyruvate  (intracellular)
   Genes: P12B_c4077 or P12B_c3502

15. (S)-malate:NADP+ oxidoreductase, EC 1.1.1.299, 1.1.1.82
   H(+) + oxaloacetate + NADPH ⇌ NADP(+) + (S)-malate  (intracellular)
   Genes: P12B_c3348 or MetaCyc_GI9X_3410_MONOMER

16. L-Aspartate:2-oxoglutarate aminotransferase, EC 2.6.1.1
   oxaloacetate + L-glutamate ⇌ 2-oxoglutarate + L-aspartate(1-)  (intracellular)
   Genes: P12B_c2384 or MetaCyc_GI9X_939_MONOMER

17. L-Alanine:2-oxoglutarate aminotransferase, EC 2.6.1.2
   pyruvate + L-glutamate ⇌ 2-oxoglutarate + L-alanine zwitterion  (intracellular)
   Genes: P12B_c2384

18. D-Fructose-1,6-bisphosphate 1-phosphohydrolase, EC 3.1.3.11
   H2O + D-fructofuranose 1,6-bisphosphate(4-) ⇌ beta-D-fructofuranose 6-phosphate(2-) + phosphate  (intracellular)
   Genes: P12B_c4040 or P12B_c4337 or P12B_c1360 or P12B_c4032 or MetaCyc_GI9X_4124_MONOMER

19. Sedoheptulose 1,7-bisphosphate D-glyceraldehyde-3-phosphate-lyase, EC 4.1.2.-, 4.1.2.13
   D-erythrose 4-phosphate(2-) + glycerone phosphate ⇌ sedoheptulose 1,7-bisphosphate(4-)  (intracellular)
   Genes: P12B_c2195 or P12B_c3018

20. ATP:3-phospho-D-glycerate 1-phosphotransferase, EC 2.7.2.3
   3-phosphonato-D-glyceroyl phosphate(4-) + ADP ⇌ 3-phospho-D-glycerate + ATP  (intracellular)
   Genes: P12B_c3019 or MetaCyc_GI9X_3077_MONOMER